Cardiolipin Biosynthesis CL(i-14:0/15:0/i-22:0/23:0) (SMP0681419)

Organism: Rattus norvegicus
Category: Metabolite Pathway / Metabolic
Propagated by homology from SMP0233261

Description
Cardiolipin (CL) is an important component of the inner mitochondrial membrane where it constitutes about 20% of the total lipid composition. It is essential for the optimal function of numerous enzymes that are involved in mitochondrial energy metabolism (Wikipedia). Cardiolipin biosynthesis occurs mainly in the mitochondria, but there also exists an alternative synthesis route for CDP-diacylglycerol that takes place in the endoplasmic reticulum. This second route may supplement this pathway. All membrane-localized enzymes are coloured dark green in the image. First, dihydroxyacetone phosphate (or glycerone phosphate) from glycolysis is used by the cytosolic enzyme glycerol-3-phosphate dehydrogenase [NAD(+)] to synthesize sn-glycerol 3-phosphate. Second, the mitochondrial outer membrane enzyme glycerol-3-phosphate acyltransferase esterifies an acyl-group to the sn-1 position of sn-glycerol 3-phosphate to form 1-acyl-sn-glycerol 3-phosphate (lysophosphatidic acid or LPA). Third, the enzyme 1-acyl-sn-glycerol-3-phosphate acyltransferase converts LPA into phosphatidic acid (PA or 1,2-diacyl-sn-glycerol 3-phosphate) by esterifying an acyl-group to the sn-2 position of the glycerol backbone. PA is then transferred to the inner mitochondrial membrane to continue cardiolipin synthesis. Fourth, magnesium-dependent phosphatidate cytidylyltransferase catalyzes the conversion of PA into CDP-diacylglycerol. Fifth, CDP-diacylglycerol--glycerol-3-phosphate 3-phosphatidyltransferase synthesizes phosphatidylglycerophosphate (PGP). Sixth, phosphatidylglycerophosphatase and protein-tyrosine phosphatase dephosphorylates PGP to form phosphatidylglycerol (PG). Last, cardiolipin synthase catalyzes the synthesis of cardiolipin by transferring a phosphatidyl group from a second CDP-diacylglycerol to PG. It requires a divalent metal cation cofactor.

References
PMID 15057822, PMID 22673903, PMID 15489334, PMID 15632090